One subsystem of AGORA2 Prevotella baroniae DSM 16972 JCM 13447, a genome-scale metabolic model of Prevotella baroniae DSM 16972 JCM 13447, version 2.01: 51 reactions and 28 genes.
Reactions are grouped by the subsystem they have in other AGORA2 strains.

1. 2,3-Cyclic UMP 3-nucleotidohydrolase, EC 3.1.4.16
   2,3-cyclic UMP(1-) + H2O → 3-UMP(2-) + H+  (cytoplasm)
   Genes: K334_RS0103510

2. 2,3-Cyclic CMP 3-nucleotidohydrolase, EC 3.1.4.16
   2,3-Cyclic CMP + H2O → 3-cmp + H+  (cytoplasm)
   Genes: K334_RS0103510

3. 2,3-Cyclic AMP 3-nucleotidohydrolase, EC 3.1.4.16
   2,3-Cyclic AMP + H2O → 3-AMP(2-) + H+  (cytoplasm)
   Genes: K334_RS0103510

4. 2,3-Cyclic GMP 3-nucleotidohydrolase, EC 3.1.4.16
   2,3-Cyclic GMP + H2O → 3-GMP + H+  (cytoplasm)
   Genes: K334_RS0103510

5. Adenylate Kinase, EC 2.7.4.3
   AMP + ATP ⇌ 2 ADP  (cytoplasm)
   Genes: K334_RS0104475

6. Adenylate Cyclase, EC 4.6.1.1
   ATP → 3,5-cyclic AMP(1-) + Diphosphate  (cytoplasm)
   Genes: K334_RS0106190 or K334_RS0106190

7. ADPribose Diphosphatase, EC 3.6.1.13
   ADPribose + H2O → AMP + 2 H+ + alpha-D-Ribose 5-phosphate  (cytoplasm)
   Genes: K334_RS0104890

8. Adenylosuccinate Synthase, EC 6.3.4.4
   L-aspartate + GTP + IMP → N6-(1,2-Dicarboxyethyl)-AMP + GDP + 2 H+ + phosphate  (cytoplasm)
   Genes: K334_RS0111520

9. 3, 5-Bisphosphate Nucleotidase, EC 3.1.3.7, 3.1.3.97
   H2O + adenosine 3,5-bismonophosphate(4-) → AMP + phosphate  (cytoplasm)

10. ATPcytidine 5-Phosphotransferase, EC 2.7.1.213, 2.7.1.48
   ATP + Cytidine → ADP + CMP + H+  (cytoplasm)
   Genes: K334_RS0107775 or K334_RS0106085

11. cytidine kinase (GTP), EC 2.7.1.213, 2.7.1.48
   Cytidine + GTP → CMP + GDP + H+  (cytoplasm)
   Genes: K334_RS0106085 or K334_RS0107775

12. ITPcytidine 5-phosphotransferase, EC 2.7.4.14
   Cytidine + ITP(3-) → CMP + H+ + IDP(3-)  (cytoplasm)
   Genes: K334_RS0107660 or K334_RS0105690

13. Cytidylate Kinase (CMP), EC 2.7.4.14, 2.7.4.25
   ATP + CMP ⇌ ADP + CDP  (cytoplasm)
   Genes: K334_RS0105690 or K334_RS0107660

14. Ribonucleoside-Diphosphate Reductase (CDP), EC 1.17.4.1
   CDP + Reduced thioredoxin → dCDP + H2O + Oxidized thioredoxin  (cytoplasm)
   Genes: K334_RS0102775 or K334_RS0102770

15. Cytidylate Kinase (dCMP), EC 2.7.4.13, 2.7.4.14, 2.7.4.25
   ATP + dCMP ⇌ ADP + dCDP  (cytoplasm)
   Genes: K334_RS0107660 or K334_RS0105690

16. Deoxyuridine Kinase (ATP:Deoxyuridine), EC 2.7.1.145, 2.7.1.21
   ATP + Deoxyuridine → ADP + dUMP + H+  (cytoplasm)
   Genes: K334_RS0104725

17. Thymidylate Synthase, EC 2.1.1.45
   dUMP + 5,10-Methylenetetrahydrofolate → 7,8-Dihydrofolate + dTMP  (cytoplasm)
   Genes: K334_RS0105770 or K334_RS0105175

18. DTMP Kinase, EC 2.7.4.12, 2.7.4.13, 2.7.4.9
   ATP + dTMP → ADP + dTDP  (cytoplasm)

19. Nucleoside-Diphosphate Kinase (ATP:dTDP), EC 2.7.4.6
   ATP + dTDP ⇌ ADP + dTTP  (cytoplasm)

20. Deoxyuridine Phosphorylase, EC 2.4.2.1, 2.4.2.2, 2.4.2.3, 2.4.2.4
   Deoxyuridine + phosphate ⇌ 2-Deoxy-D-ribose 1-phosphate + uracil  (cytoplasm)
   Genes: K334_RS0104125 or K334_RS0101230

21. IMP Dehydrogenase, EC 1.1.1.205
   H2O + IMP + NAD+ → H+ + NADH + Xanthosine 5-phosphate  (cytoplasm)
   Genes: K334_RS0111280

22. GMP Synthase, EC 6.3.5.2
   ATP + L-glutamine + H2O + Xanthosine 5-phosphate → AMP + L-glutamate + GMP + 2 H+ + Diphosphate  (cytoplasm)
   Genes: K334_RS0101085 or K334_RS14275

23. Guanylate Kinase (GMP:ATP), EC 2.7.4.8
   ATP + GMP ⇌ ADP + GDP  (cytoplasm)
   Genes: K334_RS14340

24. guanylate kinase (GMPdATP), EC 2.7.4.8
   dATP + GMP ⇌ dADP + GDP  (cytoplasm)
   Genes: K334_RS14340

25. ATP:AMP Phosphotransferase Ec:2.7.4.11
   ATP + dAMP(2-) ⇌ ADP + dADP  (cytoplasm)
   Genes: K334_RS0104475

26. 5-Nucleotidase (GMP), EC 3.1.3.5
   GMP + H2O → Guanosine + phosphate  (cytoplasm)
   Genes: K334_RS0104345 or K334_RS0104350 or K334_RS0103510

27. 5-Nucleotidase (XMP), EC 3.1.3.5
   H2O + Xanthosine 5-phosphate → phosphate + xanthosine  (cytoplasm)
   Genes: K334_RS0104345 or K334_RS0104350 or K334_RS0103510

28. Purine-Nucleoside Phosphorylase (Xanthosine), EC 2.4.2.-, 2.4.2.1
   phosphate + xanthosine ⇌ alpha-D-Ribose 1-phosphate + Xanthine  (cytoplasm)
   Genes: K334_RS0101230 or K334_RS0104125

29. Purine-Nucleoside Phosphorylase (Adenosine), EC 2.4.2.1
   Adenosine + phosphate ⇌ Adenine + alpha-D-Ribose 1-phosphate  (cytoplasm)
   Genes: K334_RS0104125 or K334_RS0101230

30. Nucleoside-Diphosphate Kinase (ATP:GDP), EC 2.7.4.6
   ATP + GDP ⇌ ADP + GTP  (cytoplasm)

31. Nucleoside-Diphosphate Kinase (ATP:UDP), EC 2.7.4.6
   ATP + UDP ⇌ ADP + UTP  (cytoplasm)

32. CTP Synthase (NH3), EC 6.3.4.2
   ATP + Ammonium + UTP → ADP + CTP + 2 H+ + phosphate  (cytoplasm)
   Genes: K334_RS0100055

33. ribonucleoside-triphosphate reductase (CTP), EC 1.17.4.2
   CTP + Reduced thioredoxin → dCTP + H2O + Oxidized thioredoxin  (cytoplasm)
   Genes: K334_RS0105525

34. UTPcytidine 5-phosphotransferase, EC 2.7.1.48
   Cytidine + UTP → CMP + H+ + UDP  (cytoplasm)
   Genes: K334_RS0107775 or K334_RS0106085

35. ribonucleoside-triphosphate reductase (UTP), EC 1.17.4.2
   Reduced thioredoxin + UTP → dUTP + H2O + Oxidized thioredoxin  (cytoplasm)
   Genes: K334_RS0105525

36. 5-Nucleotidase (AMP), EC 3.1.3.5
   AMP + H2O → Adenosine + phosphate  (cytoplasm)
   Genes: K334_RS0104345 or K334_RS0103510 or K334_RS0104350

37. guanosine-3,5-bis(diphosphate) 3-diphosphatase, EC 3.1.7.2
   H2O + Guanosine 3,5-bis(diphosphate) → GDP + Diphosphate  (cytoplasm)
   Genes: K334_RS13660

38. Ribonucleoside-Diphosphate Reductase (ADP), EC 1.17.4.1
   ADP + Reduced thioredoxin → dADP + H2O + Oxidized thioredoxin  (cytoplasm)
   Genes: K334_RS0102775 or K334_RS0102770

39. Ribonucleoside-Diphosphate Reductase (GDP), EC 1.17.4.1
   GDP + Reduced thioredoxin → dGDP + H2O + Oxidized thioredoxin  (cytoplasm)
   Genes: K334_RS0102775 or K334_RS0102770

40. Deoxyguanylate Kinase (dGMP:ATP), EC 2.7.4.12, 2.7.4.13, 2.7.4.8
   ATP + dGMP ⇌ ADP + dGDP  (cytoplasm)
   Genes: K334_RS14340

41. Ribonucleoside-Diphosphate Reductase (UDP), EC 1.17.4.1
   Reduced thioredoxin + UDP → dUDP + H2O + Oxidized thioredoxin  (cytoplasm)
   Genes: K334_RS0102775 or K334_RS0102770

42. ribonucleoside-triphosphate reductase (ATP), EC 1.17.4.2
   ATP + Reduced thioredoxin → dATP + H2O + Oxidized thioredoxin  (cytoplasm)
   Genes: K334_RS0105525

43. ribonucleoside-triphosphate reductase (GTP), EC 1.17.4.2
   GTP + Reduced thioredoxin → dGTP + H2O + Oxidized thioredoxin  (cytoplasm)
   Genes: K334_RS0105525

44. Nucleoside triphosphate tripolyhydrolase, EC 3.1.5.1
   dGTP + H2O → Deoxyguanosine + triphosphate(5-)  (cytoplasm)
   Genes: K334_RS0106795

45. ATP:Deoxyguanosine 5-Phosphotransferase, EC 2.7.1.113
   ATP + Deoxyguanosine → ADP + dGMP + H+  (cytoplasm)
   Genes: (K334_RS0108455 or K334_RS0108450) and (K334_RS0108455 or K334_RS0108450)

46. 5-Nucleotidase (dGMP), EC 3.1.3.5, 3.1.3.89
   dGMP + H2O → Deoxyguanosine + phosphate  (cytoplasm)
   Genes: K334_RS0103510 or K334_RS0104350 or K334_RS0104345

47. adenylate kinase (Inorganic triphosphate), EC 2.7.4.3
   AMP + triphosphate(5-) ⇌ ADP + Diphosphate  (cytoplasm)
   Genes: K334_RS0104475

48. Thymidine Kinase (ATP:Thymidine), EC 2.7.1.145, 2.7.1.21
   ATP + Thymidine → ADP + dTMP + H+  (cytoplasm)
   Genes: K334_RS0104725

49. uridylate kinase (UMP), EC 2.7.4.22
   ATP + UMP → ADP + UDP  (cytoplasm)

50. Deoxyadenosine Kinase, EC 2.7.1.145, 2.7.1.74, 2.7.1.76
   ATP + 2-deoxyadenosine → ADP + dAMP(2-) + H+  (cytoplasm)
   Genes: (K334_RS0108455 or K334_RS0108450) and (K334_RS0108450 or K334_RS0108455)

51. 5-Nucleotidase (dAMP), EC 3.1.3.5, 3.1.3.89
   dAMP(2-) + H2O → 2-deoxyadenosine + phosphate  (cytoplasm)
   Genes: K334_RS0104345 or K334_RS0103510 or K334_RS0104350

Subsystem: Nucleotide interconversion